Pathway: Metabolic pathways - Nostoc sp. PCC 7120 (part 5 of 6)
KEGG pathway ana01100
Organism: Nostoc sp. PCC 7120 (Prokaryotes > Bacteria > Cyanobacteriota > Nostoc)
Derived from the reference map by orthology, which does not show that the pathway is active here.

[Further reactions]
- Acetate <=> Acetyl adenylate. ATP + Acetate <=> Diphosphate + Acetyl adenylate (R00316, EC 6.2.1.1). Catalysed by acetyl-CoA synthetase: all4257.
- Acetyl adenylate <=> Acetyl-CoA. Acetyl adenylate + CoA <=> AMP + Acetyl-CoA (R00236, EC 6.2.1.1). Catalysed by acetyl-CoA synthetase: all4257.
- Acetaldehyde <=> Acetate. Acetaldehyde + NAD+ + H2O <=> Acetate + NADH + H+ (R00710, EC 1.2.1.3). Catalysed by aldehyde dehydrogenase (NAD+): alr3672.
- Methylphosphonate <=> alpha-D-Ribose 1-methylphosphonate 5-triphosphate. ATP + Methylphosphonate <=> alpha-D-Ribose 1-methylphosphonate 5-triphosphate + Adenine (R10185, EC 2.7.8.37). Catalysed by alpha-D-ribose 1-methylphosphonate 5-triphosphate synthase subunit PhnL: phnL (all2217); alpha-D-ribose 1-methylphosphonate 5-triphosphate synthase subunit PhnI: phnI (all2222); alpha-D-ribose 1-methylphosphonate 5-triphosphate synthase subunit PhnH: phnH (all2224); alpha-D-ribose 1-methylphosphonate 5-triphosphate synthase subunit PhnG: phnG (all2225).
- alpha-D-Ribose 1-methylphosphonate 5-triphosphate <=> alpha-D-Ribose 1-methylphosphonate 5-phosphate. alpha-D-Ribose 1-methylphosphonate 5-triphosphate + H2O <=> alpha-D-Ribose 1-methylphosphonate 5-phosphate + Diphosphate (R10186, EC 3.6.1.63). Catalysed by alpha-D-ribose 1-methylphosphonate 5-triphosphate diphosphatase: phnM (all2216), phnM (all2221).
- alpha-D-Ribose 1-methylphosphonate 5-phosphate <=> alpha-D-Ribose 1,2-cyclic phosphate 5-phosphate. alpha-D-Ribose 1-methylphosphonate 5-phosphate + S-Adenosyl-L-methionine + Reduced acceptor <=> alpha-D-Ribose 1,2-cyclic phosphate 5-phosphate + Methane + L-Methionine + 5'-Deoxyadenosine + Acceptor (R10204, EC 4.7.1.1). Catalysed by alpha-D-ribose 1-methylphosphonate 5-phosphate C-P lyase: phnJ (all2219).
- Acetyl phosphate <=> Acetate. Acetyl phosphate + H2O <=> Acetate + Orthophosphate (R00317, EC 3.6.1.7). Catalysed by acylphosphatase: alr0877.
- Pyruvate <=> (R)-Lactate. (R)-Lactate + NAD+ <=> Pyruvate + NADH + H+ (R00704, EC 1.1.1.28). Catalysed by D-lactate dehydrogenase: alr0058.
- L-Cysteate <=> 3-Sulfopyruvate. L-Cysteate + 2-Oxoglutarate <=> 3-Sulfopyruvate + L-Glutamate (R02433, EC 2.6.1.1). Catalysed by aspartate aminotransferase: alr4853.
- D-Alanine <=> D-Alanyl-D-alanine. ATP + 2 D-Alanine <=> ADP + Orthophosphate + D-Alanyl-D-alanine (R01150, EC 6.3.2.4). Catalysed by D-alanine-D-alanine ligase: all0980.
- Pyruvate <=> Mercaptopyruvate. Mercaptopyruvate + Thioredoxin <=> Hydrogen sulfide + Pyruvate + Thioredoxin disulfide (R03105, EC 2.8.1.2). Catalysed by thiosulfate/3-mercaptopyruvate sulfurtransferase: all0903, all3918.
- 3-Sulfinylpyruvate <=> 3-Sulfino-L-alanine. 3-Sulfino-L-alanine + 2-Oxoglutarate <=> 3-Sulfinylpyruvate + L-Glutamate (R02619, EC 2.6.1.1). Catalysed by aspartate aminotransferase: alr4853.
- L-Cysteine + [Enzyme]-cysteine <=> [Enzyme]-S-sulfanylcysteine. [Enzyme]-cysteine + L-Cysteine <=> [Enzyme]-S-sulfanylcysteine + L-Alanine (R07460, EC 2.8.1.7). Catalysed by cysteine desulfurase: nifS (all1457), alr2505, nifS (alr3088).
- Mercaptopyruvate <=> L-Cysteine. L-Cysteine + 2-Oxoglutarate <=> Mercaptopyruvate + Glutamate (R00896, EC 2.6.1.1). Catalysed by aspartate aminotransferase: alr4853.
- Methylglyoxal <=> Hydroxyacetone. Methylglyoxal + NADPH + H+ <=> Hydroxyacetone + NADP+ (R02528, EC 1.1.1.-). Catalysed by NADP-dependent alcohol dehydrogenase: alr4566.
- Phosphoenolpyruvate <=> Pyruvate. Nucleoside triphosphate + Pyruvate <=> NDP + Phosphoenolpyruvate (R02320, EC 2.7.1.40). Catalysed by pyruvate kinase: all2564, all4008.
- Oxaloacetate <=> L-Aspartate. L-Aspartate + H2O + Oxygen <=> Oxaloacetate + Ammonia + Hydrogen peroxide (R00357, EC 1.4.3.16). Catalysed by L-aspartate oxidase: alr1217.
- 2-Oxoglutarate <=> Succinyl-CoA. 2-Oxoglutarate + CoA + NAD+ <=> Succinyl-CoA + CO2 + NADH + H+ (R08549, EC 1.2.1.105). Catalysed by dihydrolipoyl dehydrogenase: alr4745.
- D-Glutamate <=> D-Glutamine. D-Glutamine + H2O <=> D-Glutamate + Ammonia (R01579, EC 3.5.1.2). Catalysed by glutaminase: all2934, all4774; phosphoribosylformylglycinamidine synthase subunit PurQ / glutaminase: alr2475.
- trans,trans-Farnesyl diphosphate <=> Squalene. 2 trans,trans-Farnesyl diphosphate + NADPH + H+ <=> Squalene + 2 Diphosphate + NADP+ (R06223, EC 2.5.1.21). Catalysed by farnesyl-diphosphate farnesyltransferase: alr1805.
- (S)-3-Hydroxyisobutyrate <=> (S)-Methylmalonate semialdehyde. (S)-3-Hydroxyisobutyrate + NAD+ <=> (S)-Methylmalonate semialdehyde + NADH + H+ (R05066, EC 1.1.1.31). Catalysed by 3-hydroxyisobutyrate dehydrogenase: alr3358.
- (S)-Methylmalonate semialdehyde <=> Methylmalonate. (S)-Methylmalonate semialdehyde + NAD+ + H2O <=> Methylmalonate + NADH + H+ (R03869, EC 1.2.1.3). Catalysed by aldehyde dehydrogenase (NAD+): alr3672.
- Phenylpyruvate <=> 2-Hydroxyphenylacetate. Phenylpyruvate + Oxygen <=> 2-Hydroxyphenylacetate + CO2 (R01372, EC 1.13.11.27). Catalysed by 4-hydroxyphenylpyruvate dioxygenase: all0771.
- 2-Phenylacetamide <=> Phenylacetic acid. 2-Phenylacetamide + H2O <=> Phenylacetic acid + Ammonia (R02540, EC 3.5.1.4). Catalysed by amidase: all1235, all7525.
- (S)-4-Hydroxymandelate <=> 4-Hydroxyphenylglyoxylate. (S)-4-Hydroxymandelate + Oxygen <=> 4-Hydroxyphenylglyoxylate + Hydrogen peroxide (R06633, EC 1.1.3.46). Catalysed by 4-hydroxymandelate oxidase: all0170.
- Itaconate <=> Itaconyl-CoA. ATP + Itaconate + CoA <=> ADP + Orthophosphate + Itaconyl-CoA (R02404, EC 6.2.1.5). Catalysed by succinyl-CoA synthetase alpha subunit: all3913; succinyl-CoA synthetase beta subunit: all3914.
- D-Fructose 6-phosphate <=> D-Fructose 1,6-bisphosphate. Diphosphate + D-Fructose 6-phosphate <=> Orthophosphate + D-Fructose 1,6-bisphosphate (R00764, EC 2.7.1.90). Catalysed by ATP-dependent phosphofructokinase / diphosphate-dependent phosphofructokinase: all7335, alr1913.
- D-Ribulose 5-phosphate <=> D-Ribulose. ATP + D-Ribulose <=> ADP + D-Ribulose 5-phosphate (R01526, EC 2.7.1.47). Catalysed by D-ribulokinase: all4656.
- GTP <=> Guanosine 3'-diphosphate 5'-triphosphate. ATP + GTP <=> AMP + Guanosine 3'-diphosphate 5'-triphosphate (R00429, EC 2.7.6.5). Catalysed by GTP diphosphokinase / guanosine-3',5'-bis(diphosphate) 3'-diphosphatase: all1549.
- Guanosine 3'-diphosphate 5'-triphosphate <=> Guanosine 3',5'-bis(diphosphate). Guanosine 3'-diphosphate 5'-triphosphate + H2O <=> Guanosine 3',5'-bis(diphosphate) + Orthophosphate (R03409, EC 3.6.1.11, 3.6.1.40). Catalysed by exopolyphosphatase / guanosine-5'-triphosphate,3'-diphosphate pyrophosphatase: all3552.
- Guanosine 3',5'-bis(diphosphate) <=> GDP. Guanosine 3',5'-bis(diphosphate) + H2O <=> GDP + Diphosphate (R00336, EC 3.1.7.2). Catalysed by GTP diphosphokinase / guanosine-3',5'-bis(diphosphate) 3'-diphosphatase: all1549.
- GDP <=> GTP. GTP + Pyruvate <=> GDP + Phosphoenolpyruvate (R00430, EC 2.7.1.40). Catalysed by pyruvate kinase: all2564, all4008.
- GTP <=> 3',5'-Cyclic GMP. GTP <=> 3',5'-Cyclic GMP + Diphosphate (R00434, EC 4.6.1.1). Catalysed by adenylate cyclase: cyaD (all0743), cyaA (all1118), cyaB2 (all1904), cyaB1 (alr2266).
- Xanthosine 5'-phosphate <=> Xanthosine. Xanthosine 5'-phosphate + H2O <=> Xanthosine + Orthophosphate (R02719, EC 3.1.3.5). Catalysed by 5'/3'-nucleotidase: alr3139, alr4846.
- GTP <=> dGTP. dGTP + Thioredoxin disulfide + H2O <=> GTP + Thioredoxin (R02020, EC 1.17.4.2). Catalysed by ribonucleotide reductase, class II: all4035.
- dGTP <=> dGMP. dGTP + H2O <=> dGMP + Diphosphate (R01855, EC 3.6.1.-). Catalysed by XTP/dITP diphosphohydrolase: all5088.
- Deoxyguanosine <=> dGMP. dGMP + H2O <=> Deoxyguanosine + Orthophosphate (R01968, EC 3.1.3.5). Catalysed by 5'/3'-nucleotidase: alr3139, alr4846.
- Tetrahydrofolate <=> 10-Formyltetrahydrofolate. 10-Formyltetrahydrofolate + H2O <=> Formate + Tetrahydrofolate (R00944, EC 3.5.1.10). Catalysed by formyltetrahydrofolate deformylase: alr1623.
- Folinic acid <=> 5,10-Methenyltetrahydrofolate. ATP + Folinic acid + H+ <=> ADP + Orthophosphate + 5,10-Methenyltetrahydrofolate (R02301, EC 6.3.3.2). Catalysed by 5-formyltetrahydrofolate cyclo-ligase: all4825.
- Tetrahydrofolate <=> 10-Formyltetrahydrofolate. L-Methionyl-tRNA + 10-Formyltetrahydrofolate <=> Tetrahydrofolate + N-Formylmethionyl-tRNA (R03940, EC 2.1.2.9). Catalysed by methionyl-tRNA formyltransferase: alr3460.
- Tetrahydrofolate <=> 5,10-Methenyltetrahydrofolate. 5'-Phosphoribosylglycinamide + 5,10-Methenyltetrahydrofolate + H2O <=> 5'-Phosphoribosyl-N-formylglycinamide + Tetrahydrofolate (R04326, EC 2.1.2.2). Catalysed by phosphoribosylglycinamide formyltransferase 1: all0788.
- Thiosulfate <=> Sulfite. Thiosulfate + Cyanide ion <=> Sulfite + Thiocyanate (R01931, EC 2.8.1.1). Catalysed by thiosulfate/3-mercaptopyruvate sulfurtransferase: all0903, all3918.
- Sulfate <=> Adenylyl sulfate. ADP + Sulfate <=> Orthophosphate + Adenylyl sulfate (R00530, EC 2.7.7.5). Catalysed by sulfate adenylyltransferase (ADP) / ATP adenylyltransferase: alr4466.
- Adenylyl sulfate <=> P1,P4-Bis(5'-adenosyl)tetraphosphate. Adenylyl sulfate + ATP <=> Sulfate + P1,P4-Bis(5'-adenosyl)tetraphosphate (R01618, EC 2.7.7.53). Catalysed by sulfate adenylyltransferase (ADP) / ATP adenylyltransferase: alr4466.
- Adenosine <=> Adenine. Adenosine + Orthophosphate <=> Adenine + alpha-D-Ribose 1-phosphate (R01561, EC 2.4.2.1). Catalysed by purine-nucleoside/S-methyl-5'-thioadenosine phosphorylase / adenosine deaminase: all5255.
- AMP <=> Adenine. AMP + Diphosphate <=> Adenine + 5-Phospho-alpha-D-ribose 1-diphosphate (R00190, EC 2.4.2.7). Catalysed by adenine phosphoribosyltransferase: alr4582.
- P1,P4-Bis(5'-adenosyl)tetraphosphate <=> ADP. ADP + ATP <=> Orthophosphate + P1,P4-Bis(5'-adenosyl)tetraphosphate (R00126, EC 2.7.7.53). Catalysed by sulfate adenylyltransferase (ADP) / ATP adenylyltransferase: alr4466.
- ATP <=> 3',5'-Cyclic AMP. ATP <=> 3',5'-Cyclic AMP + Diphosphate (R00089, EC 4.6.1.1). Catalysed by adenylate cyclase: cyaD, cyaA, cyaB2, cyaB1.
- 3',5'-Cyclic AMP <=> AMP. 3',5'-Cyclic AMP + H2O <=> AMP (R00191, EC 3.1.4.53). Catalysed by 3',5'-cyclic-AMP phosphodiesterase: alr5338.
- ATP <=> dATP. dATP + Thioredoxin disulfide + H2O <=> ATP + Thioredoxin (R02014, EC 1.17.4.2). Catalysed by ribonucleotide reductase, class II: all4035.
- dATP <=> dADP. dATP + Pyruvate <=> dADP + Phosphoenolpyruvate (R01138, EC 2.7.1.40). Catalysed by pyruvate kinase: all2564, all4008.
- dADP <=> dAMP. ATP + dAMP <=> ADP + dADP (R01547, EC 2.7.4.3). Catalysed by adenylate kinase: all4196, alr0068.
- dAMP <=> Deoxyadenosine. dAMP + H2O <=> Deoxyadenosine + Orthophosphate (R02088, EC 3.1.3.5). Catalysed by 5'/3'-nucleotidase: alr3139, alr4846.
- Deoxyadenosine <=> Deoxyinosine. Deoxyadenosine + H2O <=> Deoxyinosine + Ammonia (R02556, EC 3.5.4.4). Catalysed by adenosine deaminase: all4418.
- Cob(I)yrinate a,c diamide <=> Adenosyl cobyrinate a,c diamide. Cob(I)yrinate a,c diamide + ATP <=> Adenosyl cobyrinate a,c diamide + Triphosphate (R05220, EC 2.5.1.17). Catalysed by cob(I)alamin adenosyltransferase: all0067; cob(I)alamin adenosyltransferase: all2391, all3802.
- Phytyl diphosphate <=> Geranylgeranyl diphosphate. Geranylgeranyl diphosphate + 3 H+ + 3 NADPH <=> Phytyl diphosphate + 3 NADP+ (R02063, EC 1.3.1.83). Catalysed by geranylgeranyl diphosphate/geranylgeranyl-bacteriochlorophyllide a reductase: chlP (alr0128).
- 1-(5'-Phosphoribosyl)-5-amino-4-imidazolecarboxamide <=> 5-Amino-4-imidazolecarboxyamide. 1-(5'-Phosphoribosyl)-5-amino-4-imidazolecarboxamide + Diphosphate <=> 5-Amino-4-imidazolecarboxyamide + 5-Phospho-alpha-D-ribose 1-diphosphate (R04378, EC 2.4.2.7). Catalysed by adenine phosphoribosyltransferase: alr4582.
- Dimethylallyl diphosphate <=> tRNA containing 6-isopentenyladenosine. Dimethylallyl diphosphate + tRNA adenine <=> Diphosphate + tRNA containing 6-isopentenyladenosine (R01122, EC 2.5.1.75). Catalysed by tRNA dimethylallyltransferase: alr5266.
- 3-Methyl-2-oxobutanoic acid <=> L-Valine. L-Valine + Pyruvate <=> 3-Methyl-2-oxobutanoic acid + L-Alanine (R01215, EC 2.6.1.66). Catalysed by valine--pyruvate aminotransferase: alr2811.
- 3-Methyl-2-oxobutanoic acid <=> L-Valine. L-Valine + H2O + NAD+ <=> 3-Methyl-2-oxobutanoic acid + Ammonia + NADH + H+ (R01434, EC 1.4.1.9). Catalysed by leucine dehydrogenase: all0426.
- (S)-3-Methyl-2-oxopentanoic acid <=> L-Isoleucine. L-Isoleucine + NAD+ + H2O <=> (S)-3-Methyl-2-oxopentanoic acid + Ammonia + NADH + H+ (R02196, EC 1.4.1.9). Catalysed by leucine dehydrogenase: all0426.
- D-Fructose <=> D-Fructose 6-phosphate. ATP + D-Fructose <=> ADP + D-Fructose 6-phosphate (R00760, EC 2.7.1.4). Catalysed by fructokinase: alr0517.
- D-Fructose 1-phosphate <=> Glycerone phosphate. D-Fructose 1-phosphate <=> Glycerone phosphate + D-Glyceraldehyde (R02568, EC 4.1.2.13). Catalysed by fructose-bisphosphate aldolase, class II: fda; fructose-bisphosphate aldolase, class I: all3735.
- beta-D-Glucose <=> beta-D-Glucose 6-phosphate. ATP + beta-D-Glucose <=> ADP + beta-D-Glucose 6-phosphate (R01600, EC 2.7.1.2). Catalysed by glucokinase: alr2973; glucokinase: all5002, alr1982.
- beta-D-Glucose <=> beta-D-Glucose 6-phosphate. Polyphosphate + beta-D-Glucose <=> Polyphosphate + beta-D-Glucose 6-phosphate (R02187, EC 2.7.1.63). Catalysed by polyphosphate glucokinase: all1371.
- alpha-D-Glucose <=> Dextrin. Dextrin + H2O <=> D-Glucose + Dextrin (R01791, EC 3.2.1.3). Catalysed by glucoamylase: alr1586.
- CTP <=> CMP. CTP + H2O <=> CMP + Diphosphate (R00515, EC 3.6.1.-). Catalysed by nucleoside triphosphate pyrophosphatase: all3075.
- CMP <=> Cytidine. CMP + H2O <=> Cytidine + Orthophosphate (R00511, EC 3.1.3.5). Catalysed by 5'/3'-nucleotidase: alr3139, alr4846.
- Uracil <=> Cytosine. Cytosine + H2O <=> Uracil + Ammonia (R00974, EC 3.5.4.1). Catalysed by cytosine/creatinine deaminase: all3284.
- CDP <=> CMP. ATP + CMP <=> ADP + CDP (R00512, EC 2.7.4.25). Catalysed by pantoate ligase / CMP/dCMP kinase: panC.
- CTP <=> dCTP. dCTP + Thioredoxin disulfide + H2O <=> CTP + Thioredoxin (R02022, EC 1.17.4.2). Catalysed by ribonucleotide reductase, class II: all4035.
- dCTP <=> dUTP. dCTP + H2O <=> dUTP + Ammonia (R02325, EC 3.5.4.13). Catalysed by dCTP deaminase: all0066.
- dUTP <=> UTP. dUTP + Thioredoxin disulfide + H2O <=> UTP + Thioredoxin (R02023, EC 1.17.4.2). Catalysed by ribonucleotide reductase, class II: all4035.
- dUDP <=> dUMP. ATP + dUMP <=> ADP + dUDP (R02098, EC 2.7.4.9). Catalysed by dTMP kinase: all4708.
- Cadaverine <=> 5-Aminopentanal. Cadaverine + H2O + Oxygen <=> 5-Aminopentanal + Ammonia + Hydrogen peroxide (R06740, EC 1.4.3.21). Catalysed by primary-amine oxidase: alr3431.
- L-Serine <=> 5,10-Methylenetetrahydromethanopterin. L-Serine + 5,6,7,8-Tetrahydromethanopterin <=> 5,10-Methylenetetrahydromethanopterin + Glycine + H2O (R09099, EC 2.1.2.1). Catalysed by glycine hydroxymethyltransferase: alr4806.
- N-Acetyl-D-glucosamine <=> N-Acetyl-D-mannosamine (R01207, EC 5.1.3.8). Catalysed by N-acylglucosamine 2-epimerase: all3695.
- Chitobiose <=> N-Acetyl-D-glucosamine. Chitobiose + H2O <=> 2 N-Acetyl-D-glucosamine (R00022, EC 3.2.1.52). Catalysed by beta-N-acetylhexosaminidase: all1831.
- Uroporphyrinogen I <=> Coproporphyrinogen I. Uroporphyrinogen I <=> Coproporphyrinogen I + 4 CO2 (R04972, EC 4.1.1.37). Catalysed by uroporphyrinogen decarboxylase: hemE.
- Protoporphyrin <=> Magnesium protoporphyrin. ATP + Protoporphyrin + Magnesium cation + H2O <=> ADP + Orthophosphate + Magnesium protoporphyrin + 2 H+ (R03877, EC 6.6.1.1). Catalysed by magnesium chelatase subunit H: chlH (all4365), chlH (alr4733); magnesium chelatase subunit D: chlD (all0278); magnesium chelatase subunit I: chlI (all0152).
- Magnesium protoporphyrin <=> Magnesium protoporphyrin monomethyl ester. S-Adenosyl-L-methionine + Magnesium protoporphyrin <=> S-Adenosyl-L-homocysteine + Magnesium protoporphyrin monomethyl ester (R04237, EC 2.1.1.11). Catalysed by magnesium-protoporphyrin O-methyltransferase: alr3201.
- Links NADPH + Magnesium protoporphyrin monomethyl ester and NADP+ + Divinylprotochlorophyllide. Magnesium protoporphyrin monomethyl ester + 3 NADPH + 3 H+ + 3 Oxygen <=> Divinylprotochlorophyllide + 3 NADP+ + 5 H2O (R10068, EC 1.14.13.81). Catalysed by magnesium-protoporphyrin IX monomethyl ester (oxidative) cyclase: all1880, alr1358, alr3300.
- Protochlorophyllide <=> Chlorophyllide. Chlorophyllide + NADP+ <=> Protochlorophyllide + NADPH + H+ (R03845, EC 1.3.1.33). Catalysed by protochlorophyllide reductase: por (all1743).
- Chlorophyllide <=> Chlorophyll a. Chlorophyllide + Phytyl diphosphate <=> Chlorophyll a + Diphosphate (R06284, EC 2.5.1.62). Catalysed by chlorophyll/bacteriochlorophyll a synthase: chlG (all4480).
- Protochlorophyllide <=> Chlorophyllide. Chlorophyllide + Oxidized ferredoxin + 2 ADP + 2 Orthophosphate <=> Protochlorophyllide + Reduced ferredoxin + 2 ATP + 2 H2O (R06282, EC 1.3.7.7). Catalysed by light-independent protochlorophyllide reductase subunit L: chlL (all5078); light-independent protochlorophyllide reductase subunit N: chlN (all5076); light-independent protochlorophyllide reductase subunit B: chlB (alr3441).
- Divinylprotochlorophyllide <=> Protochlorophyllide. Protochlorophyllide + 2 Oxidized ferredoxin <=> Divinylprotochlorophyllide + 2 Reduced ferredoxin + 2 H+ (R11519, EC 1.3.7.13). Catalysed by 3,8-divinyl protochlorophyllide a 8-vinyl-reductase (ferredoxin): all1601.
- Heme <=> Heme O. Heme + H2O + trans,trans-Farnesyl diphosphate <=> Heme O + Diphosphate (R07411, EC 2.5.1.141). Catalysed by heme o synthase: all0948.
- Heme O <=> Heme A. Heme O + H2O + 2 Acceptor <=> Heme A + 2 Reduced acceptor (R07412, EC 1.17.99.9). Catalysed by heme a synthase: all0949.
- Heme <=> Biliverdin. Heme + 6 Reduced ferredoxin + 3 Oxygen + 6 H+ <=> Biliverdin + Fe2+ + CO + 6 Oxidized ferredoxin + 3 H2O (R11579, EC 1.14.15.20). Catalysed by heme oxygenase (biliverdin-producing, ferredoxin): all1897, alr3125.
- Hydroxyproline <=> L-1-Pyrroline-3-hydroxy-5-carboxylate. Hydroxyproline + NAD+ <=> L-1-Pyrroline-3-hydroxy-5-carboxylate + NADH + H+ (R03291, EC 1.5.1.2). Catalysed by pyrroline-5-carboxylate reductase: alr0488.
- Hydroxyproline <=> L-1-Pyrroline-3-hydroxy-5-carboxylate. Hydroxyproline + NADP+ <=> L-1-Pyrroline-3-hydroxy-5-carboxylate + NADPH + H+ (R03293, EC 1.5.1.2). Catalysed by pyrroline-5-carboxylate reductase: alr0488.
- UMP <=> UTP. UTP + H2O <=> UMP + Diphosphate (R00662, EC 3.6.1.-). Catalysed by nucleoside triphosphate pyrophosphatase: all3075.
- UMP <=> Uridine. UMP + H2O <=> Uridine + Orthophosphate (R00963, EC 3.1.3.5). Catalysed by 5'/3'-nucleotidase: alr3139, alr4846.
- UMP <=> Uracil. UMP + Diphosphate <=> Uracil + 5-Phospho-alpha-D-ribose 1-diphosphate (R00966, EC 2.4.2.9). Catalysed by uracil phosphoribosyltransferase: all2063; pyrimidine operon attenuation protein / uracil phosphoribosyltransferase: alr2083.
- Thiamin diphosphate <=> Thiamin monophosphate. Thiamin diphosphate + H2O <=> Thiamin monophosphate + Orthophosphate (R00615, EC 3.6.1.-). Catalysed by ribosome biogenesis GTPase / thiamine phosphate phosphatase: alr2449, alr8077.
- Thiamin diphosphate <=> Thiamin triphosphate. Thiamin diphosphate + ADP <=> Thiamin triphosphate + AMP (R11319, EC 2.7.4.3). Catalysed by adenylate kinase: all4196, alr0068.
- Inositol 1-phosphate <=> myo-Inositol. Inositol 1-phosphate + H2O <=> myo-Inositol + Orthophosphate (R01185, EC 3.1.3.25). Catalysed by myo-inositol-1(or 4)-monophosphatase: all2917, all4461.
- 2,4,6/3,5-Pentahydroxycyclohexanone <=> 3D-3,5/4-Trihydroxycyclohexane-1,2-dione. 2,4,6/3,5-Pentahydroxycyclohexanone <=> 3D-3,5/4-Trihydroxycyclohexane-1,2-dione + H2O (R02782, EC 4.2.1.44). Catalysed by inosose dehydratase: alr1580.
- Menaquinone <=> Menaquinol. Menaquinone + H+ + NADH <=> Menaquinol + NAD+ (R02964, EC 1.6.5.2). Catalysed by NAD(P)H dehydrogenase (quinone): all2598.
- 2-Polyprenyl-6-methoxyphenol <=> 2-Polyprenyl-6-methoxy-1,4-benzoquinone. 2-Polyprenyl-6-methoxyphenol + Oxygen <=> 2-Polyprenyl-6-methoxy-1,4-benzoquinone + H2O (R08773, EC 1.14.13.-). Catalysed by 2-octaprenyl-6-methoxyphenol hydroxylase: ubiH.
- Links Ubiquinol and Ubiquinone. 2 Ubiquinol + Oxygen + 4 H+ <=> 2 Ubiquinone + 2 H2O + 4 H+ (R11325, EC 7.1.1.7). Catalysed by cytochrome bd ubiquinol oxidase subunit I: all4024, ubiquinol; cytochrome bd ubiquinol oxidase subunit II: ubiquinol, all4023.
- L-Aspartate 4-semialdehyde <=> L-Homocysteine. Hydrogen sulfide + L-Aspartate 4-semialdehyde + 2 Reduced ferredoxin + 2 H+ <=> L-Homocysteine + H2O + 2 Oxidized ferredoxin (R12505, EC 2.8.1.16). Catalysed by L-aspartate semialdehyde sulfurtransferase: all1701; L-aspartate semialdehyde sulfurtransferase ferredoxin: all0569.
- meso-2,6-Diaminoheptanedioate <=> UDP-N-acetylmuramoyl-L-alanyl-gamma-D-glutamyl-meso-2,6-diaminopimelate. ATP + UDP-N-acetylmuramoyl-L-alanyl-D-glutamate + meso-2,6-Diaminoheptanedioate <=> ADP + Orthophosphate + UDP-N-acetylmuramoyl-L-alanyl-gamma-D-glutamyl-meso-2,6-diaminopimelate (R02788, EC 6.3.2.13). Catalysed by UDP-N-acetylmuramoyl-L-alanyl-D-glutamate--2,6-diaminopimelate ligase: all1663.
- UDP-N-acetylmuramoyl-L-alanyl-gamma-D-glutamyl-meso-2,6-diaminopimelate <=> UDP-N-acetylmuramoyl-L-alanyl-D-glutamyl-6-carboxy-L-lysyl-D-alanyl-D-alanine. ATP + UDP-N-acetylmuramoyl-L-alanyl-gamma-D-glutamyl-meso-2,6-diaminopimelate + D-Alanyl-D-alanine <=> ADP + Orthophosphate + UDP-N-acetylmuramoyl-L-alanyl-D-glutamyl-6-carboxy-L-lysyl-D-alanyl-D-alanine (R04617, EC 6.3.2.10). Catalysed by UDP-N-acetylmuramoyl-tripeptide--D-alanyl-D-alanine ligase: murF (all0036).
- UDP-N-acetylmuramoyl-L-alanyl-D-glutamyl-6-carboxy-L-lysyl-D-alanyl-D-alanine <=> Undecaprenyl-diphospho-N-acetylmuramoyl-L-alanyl-D-glutamyl-meso-2,6-diaminopimeloyl-D-alanyl-D-alanine. UDP-N-acetylmuramoyl-L-alanyl-D-glutamyl-6-carboxy-L-lysyl-D-alanyl-D-alanine + di-trans,poly-cis-Undecaprenyl phosphate <=> UMP + Undecaprenyl-diphospho-N-acetylmuramoyl-L-alanyl-D-glutamyl-meso-2,6-diaminopimeloyl-D-alanyl-D-alanine (R05630, EC 2.7.8.13). Catalysed by phospho-N-acetylmuramoyl-pentapeptide-transferase: all4316.
- Undecaprenyl-diphospho-N-acetylmuramoyl-L-alanyl-D-glutamyl-meso-2,6-diaminopimeloyl-D-alanyl-D-alanine <=> Undecaprenyl-diphospho-N-acetylmuramoyl-(N-acetylglucosamine)-L-alanyl-D-glutamyl-meso-2,6-diaminopimeloyl-D-alanyl-D-alanine. Undecaprenyl-diphospho-N-acetylmuramoyl-L-alanyl-D-glutamyl-meso-2,6-diaminopimeloyl-D-alanyl-D-alanine + UDP-N-acetyl-alpha-D-glucosamine <=> Undecaprenyl-diphospho-N-acetylmuramoyl-(N-acetylglucosamine)-L-alanyl-D-glutamyl-meso-2,6-diaminopimeloyl-D-alanyl-D-alanine + UDP (R05032, EC 2.4.1.227). Catalysed by UDP-N-acetylglucosamine--N-acetylmuramyl-(pentapeptide) pyrophosphoryl-undecaprenol N-acetylglucosamine transferase: alr0477.
- Sucrose <=> D-Glucose + D-Fructose. Sucrose + H2O <=> D-Fructose + D-Glucose (R00801, EC 3.2.1.20). Catalysed by alpha-glucosidase: alr4773, alr5331.
- alpha,alpha-Trehalose <=> D-Glucose. alpha,alpha-Trehalose + H2O <=> 2 D-Glucose (R00010, EC 3.2.1.28). Catalysed by alpha,alpha-trehalase: all0166.
- UDP-glucose <=> Sucrose. UDP-glucose + D-Fructose <=> UDP + Sucrose (R00806, EC 2.4.1.13). Catalysed by sucrose synthase: all1059, susA (all4985).
- D-Glucuronolactone <=> D-Glucarate. D-Glucuronolactone + NAD+ + 2 H2O <=> D-Glucarate + NADH + H+ (R02957, EC 1.2.1.3). Catalysed by aldehyde dehydrogenase (NAD+): alr3672.
- 2,5-Dioxopentanoate <=> 2-Oxoglutarate. 2,5-Dioxopentanoate + NAD+ + H2O <=> 2-Oxoglutarate + NADH + H+ (R11768, EC 1.2.1.-). Catalysed by alpha-ketoglutaric semialdehyde dehydrogenase: alr3771.
- Indole-3-acetaldehyde <=> Indole-3-acetate. Indole-3-acetaldehyde + NAD+ + H2O <=> Indole-3-acetate + NADH + H+ (R02678, EC 1.2.1.3). Catalysed by aldehyde dehydrogenase (NAD+): alr3672.
- (Indol-3-yl)acetamide <=> Indole-3-acetate. (Indol-3-yl)acetamide + H2O <=> Indole-3-acetate + Ammonia (R03096, EC 3.5.1.4). Catalysed by amidase: all1235, all7525.
- Nicotinate D-ribonucleotide <=> Nicotinate. Nicotinate D-ribonucleotide + Diphosphate + ADP + Orthophosphate <=> Nicotinate + 5-Phospho-alpha-D-ribose 1-diphosphate + ATP + H2O + H+ (R01724, EC 6.3.4.21). Catalysed by nicotinate phosphoribosyltransferase: alr2482.
- Nicotinate D-ribonucleotide <=> Nicotinate D-ribonucleoside. Nicotinate D-ribonucleotide + H2O <=> Nicotinate D-ribonucleoside + Orthophosphate (R03346, EC 3.1.3.5). Catalysed by 5'/3'-nucleotidase: alr3139, alr4846.
- NAD+ <=> NADP+. ATP + NAD+ <=> ADP + NADP+ (R00104, EC 2.7.1.23). Catalysed by NAD+ kinase: all4751, alr0227.
- NAD+ <=> NADP+. NADPH + NAD+ + H+ <=> NADP+ + NADH + H+ (R13176, EC 7.1.1.1). Catalysed by proton-translocating NAD(P)+ transhydrogenase subunit alpha: all3410, asl3409; proton-translocating NAD(P)+ transhydrogenase subunit beta: all3408.
- dGDP <=> dGTP. dGTP + Pyruvate <=> dGDP + Phosphoenolpyruvate (R01858, EC 2.7.1.40). Catalysed by pyruvate kinase: all2564, all4008.
- dGDP <=> dGMP. ATP + dGMP <=> ADP + dGDP (R02090, EC 2.7.4.8). Catalysed by guanylate kinase: alr0106.
- dCDP <=> dCMP. ATP + dCMP <=> ADP + dCDP (R01665, EC 2.7.4.25). Catalysed by pantoate ligase / CMP/dCMP kinase: panC.
- 4-Methyl-2-oxopentanoate <=> L-Leucine. L-Leucine + H2O + NAD+ <=> 4-Methyl-2-oxopentanoate + Ammonia + NADH + H+ (R01088, EC 1.4.1.9). Catalysed by leucine dehydrogenase: all0426.
- 1,4-beta-D-Mannan <=> D-Mannose. 1,4-beta-D-Mannan + (n-1) H2O <=> n D-Mannose (R01332, EC 3.2.1.78). Catalysed by mannan endo-1,4-beta-mannosidase: alr0290.
- L-Alanine <=> Pyruvate. L-Alanine + NAD+ + H2O <=> Pyruvate + Ammonia + NADH + H+ (R00396, EC 1.4.1.1). Catalysed by alanine dehydrogenase: alr2355.
- L-Alanine <=> D-Alanine (R00401, EC 5.1.1.1). Catalysed by alanine racemase: alr2458.
- 4-Guanidinobutanamide <=> 4-Guanidinobutanoate. 4-Guanidinobutanamide + H2O <=> 4-Guanidinobutanoate + Ammonia (R03180, EC 3.5.1.4). Catalysed by amidase: all1235, all7525.
- Indole <=> L-Tryptophan. L-Serine + Indole <=> L-Tryptophan + H2O (R00674, EC 4.2.1.20). Catalysed by tryptophan synthase alpha chain: trpA; tryptophan synthase beta chain: trpB.
- Pyridoxal phosphate <=> Pyridoxamine phosphate. Pyridoxamine phosphate + H2O + Oxygen <=> Pyridoxal phosphate + Ammonia + Hydrogen peroxide (R00277, EC 1.4.3.5). Catalysed by pyridoxamine 5'-phosphate oxidase: all1248, alr4036.
- D-Glucono-1,5-lactone <=> beta-D-Glucose. beta-D-Glucose + NAD+ <=> D-Glucono-1,5-lactone + NADH + H+ (R01520, EC 1.1.1.47). Catalysed by glucose 1-dehydrogenase: all3836.
- D-Glucono-1,5-lactone <=> beta-D-Glucose. beta-D-Glucose + NADP+ <=> D-Glucono-1,5-lactone + NADPH + H+ (R01521, EC 1.1.1.47). Catalysed by glucose 1-dehydrogenase: all3836.
- D-Gluconic acid <=> 6-Phospho-D-gluconate. ATP + D-Gluconic acid <=> ADP + 6-Phospho-D-gluconate (R01737, EC 2.7.1.12). Catalysed by gluconokinase: alr3086.
- O-Phospho-L-serine <=> L-Cysteine. O-Phospho-L-serine + Hydrogen sulfide <=> L-Cysteine + Orthophosphate (R07274, EC 2.5.1.47). Catalysed by cysteine synthase: all2521, alr4416, alr4552.
- Thiamine <=> 5-(2-Hydroxyethyl)-4-methylthiazole + 4-Amino-5-hydroxymethyl-2-methylpyrimidine. Thiamine + H2O <=> 4-Amino-5-hydroxymethyl-2-methylpyrimidine + 5-(2-Hydroxyethyl)-4-methylthiazole + H+ (R02133, EC 3.5.99.2). Catalysed by thiaminase (transcriptional activator TenA): alr2769.
- 4-Amino-5-aminomethyl-2-methylpyrimidine <=> 4-Amino-5-hydroxymethyl-2-methylpyrimidine. 4-Amino-5-aminomethyl-2-methylpyrimidine + H2O <=> 4-Amino-5-hydroxymethyl-2-methylpyrimidine + Ammonia (R09993, EC 3.5.99.2). Catalysed by thiaminase (transcriptional activator TenA): alr2769.
- Tryptamine <=> Indole-3-acetaldehyde. Tryptamine + H2O + Oxygen <=> Indole-3-acetaldehyde + Ammonia + Hydrogen peroxide (R02173, EC 1.4.3.4). Catalysed by monoamine oxidase: alr7169.
- dTTP <=> dTMP. dTTP + H2O <=> dTMP + Diphosphate (R11323, EC 3.6.1.-). Catalysed by nucleoside triphosphate pyrophosphatase: all3075.
- Thymidine <=> dTMP. dTMP + H2O <=> Thymidine + Orthophosphate (R01569, EC 3.1.3.5). Catalysed by 5'/3'-nucleotidase: alr3139, alr4846.
- 7,8-Diaminononanoate <=> 8-Amino-7-(carboxyamino)nonanoate. 7,8-Diaminononanoate + CO2 <=> 8-Amino-7-(carboxyamino)nonanoate (R12933, EC 6.3.3.3). Catalysed by dethiobiotin synthetase: all4667.
- Biotin <=> Biotinyl-5'-AMP. ATP + Biotin <=> Diphosphate + Biotinyl-5'-AMP (R01074, EC 6.3.4.15). Catalysed by BirA family transcriptional regulator, biotin operon repressor / biotin---[acetyl-CoA-carboxylase] ligase: alr5256.
- Biotinyl-5'-AMP <=> Holo-[carboxylase]. Biotinyl-5'-AMP + Apo-[carboxylase] <=> AMP + Holo-[carboxylase] (R05145, EC 6.3.4.15). Catalysed by BirA family transcriptional regulator, biotin operon repressor / biotin---[acetyl-CoA-carboxylase] ligase: alr5256.
- Urea <=> HCO3-. Urea + 2 H2O <=> HCO3- + 2 Ammonia (R13420, EC 3.5.1.5). Catalysed by urease subunit alpha: alr3670; urease subunit beta: alr3668; urease subunit gamma: alr3667.
- HCO3- <=> CO2. HCO3- + H+ <=> CO2 + H2O (R10092, EC 4.2.1.1). Catalysed by carbonic anhydrase: all2910; carbonic anhydrase: ecaA (all2929).
- Starch <=> alpha-D-Glucose. Starch + H2O <=> D-Glucose + Starch (R01790, EC 3.2.1.3). Catalysed by glucoamylase: alr1586.
- Starch <=> Dextrin. Starch <=> Dextrin + Maltose (R02112, EC 3.2.1.1, 3.2.1.133). Catalysed by alpha-amylase: alr2190; cyclomaltodextrinase / maltogenic alpha-amylase / neopullulanase: alr4646.
- Starch <=> Cyclomaltodextrin (R11260, EC 2.4.1.19). Catalysed by cyclomaltodextrin glucanotransferase: alr0169.
- Cyclomaltodextrin <=> Maltodextrin. Cyclomaltodextrin + H2O <=> Maltodextrin (R03122, EC 3.2.1.54). Catalysed by cyclomaltodextrinase / maltogenic alpha-amylase / neopullulanase: alr4646.
- Maltodextrin <=> Maltose. Maltodextrin + H2O <=> Maltose (R11262, EC 3.2.1.1, 3.2.1.133). Catalysed by alpha-amylase: alr2190; cyclomaltodextrinase / maltogenic alpha-amylase / neopullulanase: alr4646.
- Maltose <=> D-Glucose. Maltose + H2O <=> 2 D-Glucose (R00028, EC 3.2.1.20). Catalysed by alpha-glucosidase: alr4773, alr5331.
- Maltose <=> D-Glucose. Amylose + n D-Glucose <=> n Maltose (R05196, EC 2.4.1.25). Catalysed by 4-alpha-glucanotransferase: alr3871.
- 4a-Hydroxytetrahydrobiopterin <=> Dihydrobiopterin. 4a-Hydroxytetrahydrobiopterin <=> Dihydrobiopterin + H2O (R04734, EC 4.2.1.96). Catalysed by 4a-hydroxytetrahydrobiopterin dehydratase: asr4549.
- L-Ornithine <=> L-Proline. L-Ornithine <=> L-Proline + Ammonia (R00671, EC 4.3.1.12). Catalysed by arginine dihydrolase / ornithine cyclodeaminase: alr4995.
- Tyramine <=> 4-Hydroxyphenylacetaldehyde. Tyramine + H2O + Oxygen <=> 4-Hydroxyphenylacetaldehyde + Ammonia + Hydrogen peroxide (R02382, EC 1.4.3.21, 1.4.3.4). Catalysed by monoamine oxidase: alr7169; primary-amine oxidase: alr3431.
- L-2,4-Diaminobutanoate <=> 1,3-Diaminopropane. L-2,4-Diaminobutanoate <=> 1,3-Diaminopropane + CO2 (R07650, EC 4.1.1.86). Catalysed by L-2,4-diaminobutyrate decarboxylase: all0395.
- 1,3-Diaminopropane <=> 3-Aminopropanal. 1,3-Diaminopropane + Oxygen + H2O <=> 3-Aminopropanal + Ammonia + Hydrogen peroxide (R03139, EC 1.4.3.21). Catalysed by primary-amine oxidase: alr3431.
- N-Acylsphingosine <=> Glucosylceramide. Glucosylceramide + H2O <=> D-Glucose + N-Acylsphingosine (R01498, EC 3.2.1.45). Catalysed by non-lysosomal glucosylceramidase: alr2816.
- Reduced FMN <=> Prenylated FMNH2. Dimethylallyl phosphate + Reduced FMN <=> Prenylated FMNH2 + Orthophosphate (R11225, EC 2.5.1.129). Catalysed by flavin prenyltransferase: alr1241.
- S-(Hydroxymethyl)glutathione <=> S-Formylglutathione. S-(Hydroxymethyl)glutathione + NAD+ <=> S-Formylglutathione + NADH + H+ (R06983, EC 1.1.1.284). Catalysed by S-(hydroxymethyl)glutathione dehydrogenase / alcohol dehydrogenase: all2810.
- S-Formylglutathione <=> Formate. S-Formylglutathione + H2O <=> Formate + Glutathione (R00527, EC 3.1.2.12). Catalysed by S-formylglutathione hydrolase: aroE (all2808).
- Molybdoenzyme molybdenum cofactor <=> Guanylyl molybdenum cofactor. Molybdoenzyme molybdenum cofactor + GTP <=> Guanylyl molybdenum cofactor + Diphosphate (R11581, EC 2.7.7.77). Catalysed by molybdenum cofactor guanylyltransferase: all0961.
- Dopamine <=> 3,4-Dihydroxyphenylacetaldehyde. Dopamine + H2O + Oxygen <=> 3,4-Dihydroxyphenylacetaldehyde + Ammonia + Hydrogen peroxide (R04300, EC 1.4.3.21, 1.4.3.4). Catalysed by monoamine oxidase: alr7169; primary-amine oxidase: alr3431.
- 3-Methoxytyramine <=> 3-Methoxy-4-hydroxyphenylacetaldehyde. 3-Methoxytyramine + H2O + Oxygen <=> 3-Methoxy-4-hydroxyphenylacetaldehyde + Hydrogen peroxide + Ammonia (R04890, EC 1.4.3.4). Catalysed by monoamine oxidase: alr7169.
- 5-Oxoproline <=> L-Glutamate. ATP + 5-Oxoproline + 2 H2O <=> ADP + Orthophosphate + L-Glutamate (R00251, EC 3.5.2.9). Catalysed by 5-oxoprolinase (ATP-hydrolysing): all4970.
- Propanoate <=> Propanoyl-CoA. ATP + Propanoate + CoA <=> AMP + Diphosphate + Propanoyl-CoA (R00925, EC 6.2.1.1). Catalysed by acetyl-CoA synthetase: all4257.
- Propanoate <=> Propanoyl phosphate. ATP + Propanoate <=> ADP + Propanoyl phosphate (R01353, EC 2.7.2.1). Catalysed by acetate kinase: ackA.
- D-Tagatose 6-phosphate <=> D-Tagatose 1,6-bisphosphate. D-Tagatose 6-phosphate + ATP <=> D-Tagatose 1,6-bisphosphate + ADP (R03236, EC 2.7.1.11). Catalysed by ATP-dependent phosphofructokinase / diphosphate-dependent phosphofructokinase: all7335, alr1913.
